# Cardiolipin Biosynthesis CL(18:1(9Z)/16:0/22:5(4Z,7Z,10Z,13Z,16Z)/22:5(7Z,10Z,13Z,16Z,19Z)) (SMP0028913, PW029790)

Organism: Homo sapiens
Category: Metabolic

## Steps
1. NADH + Dihydroxyacetone phosphate + Hydrogen Ion => NAD + Glycerol 3-phosphate; catalysed by Glycerol-3-phosphate dehydrogenase [NAD(+)], cytoplasmic (GPD1)
2. Oleoyl-CoA + Glycerol 3-phosphate => Coenzyme A + LPA(18:1(9Z)/0:0); catalysed by Glycerol-3-phosphate acyltransferase 1, mitochondrial (GPAM)
3. LPA(18:1(9Z)/0:0) + Palmityl-CoA => Coenzyme A + PA(18:1(9Z)/16:0); catalysed by 1-acyl-sn-glycerol-3-phosphate acyltransferase epsilon (AGPAT5)
4. PA(18:1(9Z)/16:0) + Cytidine triphosphate => CDP-DG(18:1(9Z)/16:0) + Pyrophosphate; catalysed by Phosphatidate cytidylyltransferase 2 (CDS2); EC 2.7.7.41
5. CDP-DG(18:1(9Z)/16:0) + Glycerol 3-phosphate => Cytidine monophosphate + PGP(18:1(9Z)/16:0); catalysed by CDP-diacylglycerol--glycerol-3-phosphate 3-phosphatidyltransferase, mitochondrial (PGS1); EC 2.7.8.5
6. PGP(18:1(9Z)/16:0) + Water => PG(18:1(9Z)/16:0) + Phosphate; catalysed by Phosphatidylglycerophosphatase and protein-tyrosine phosphatase 1 (PTPMT1)
7. PG(18:1(9Z)/16:0) + CDP-DG(22:5(4Z,7Z,10Z,13Z,16Z)/22:5(7Z,10Z,13Z,16Z,19Z)) => Cytidine monophosphate + CL(18:1(9Z)/16:0/22:5(4Z,7Z,10Z,13Z,16Z)/22:5(7Z,10Z,13Z,16Z,19Z)); catalysed by Cardiolipin synthase (CRLS1)

## Linked pathways
Glycolysis via Dihydroxyacetone phosphate

## Proteins
Phosphatidate cytidylyltransferase 2 (CDS2, O95674); Cardiolipin synthase (CRLS1, Q9UJA2); CDP-diacylglycerol--glycerol-3-phosphate 3-phosphatidyltransferase, mitochondrial (PGS1, Q32NB8); Glycerol-3-phosphate acyltransferase 1, mitochondrial (GPAM, Q9HCL2); Glycerol-3-phosphate dehydrogenase [NAD(+)], cytoplasmic (GPD1, P21695); Phosphatidylglycerophosphatase and protein-tyrosine phosphatase 1 (PTPMT1, Q8WUK0); 1-acyl-sn-glycerol-3-phosphate acyltransferase epsilon (AGPAT5, Q9NUQ2)

## Metabolites
CDP-DG(18:1(9Z)/16:0); CDP-DG(22:5(4Z,7Z,10Z,13Z,16Z)/22:5(7Z,10Z,13Z,16Z,19Z)); CL(18:1(9Z)/16:0/22:5(4Z,7Z,10Z,13Z,16Z)/22:5(7Z,10Z,13Z,16Z,19Z)); Coenzyme A; Cytidine monophosphate; Cytidine triphosphate; Dihydroxyacetone phosphate; Glycerol 3-phosphate; Hydrogen Ion; LPA(18:1(9Z)/0:0); NAD; NADH; Oleoyl-CoA; PA(18:1(9Z)/16:0); PG(18:1(9Z)/16:0); PGP(18:1(9Z)/16:0); Palmityl-CoA; Phosphate; Pyrophosphate; Water

## Description
Cardiolipin (CL) is an important component of the inner mitochondrial membrane where it constitutes about 20% of the total lipid composition. It is essential for the optimal function of numerous enzymes that are involved in mitochondrial energy metabolism. (Wikipedia) Cardiolipin biosynthesis occurs mainly in the mitochondria, but there also exists an alternative synthesis route for CDP-diacylglycerol that takes place in the endoplasmic reticulum. This second route may supplement this pathway. All membrane-localized enzymes are coloured dark green in the image. First, dihydroxyacetone phosphate (or glycerone phosphate) from glycolysis is used by the cytosolic enzyme glycerol-3-phosphate dehydrogenase [NAD(+)] to synthesize sn-glycerol 3-phosphate. Second, the mitochondrial outer membrane enzyme glycerol-3-phosphate acyltransferase esterifies an acyl-group to the sn-1 position of sn-glycerol 3-phosphate to form 1-acyl-sn-glycerol 3-phosphate (lysophosphatidic acid or LPA). Third, the enzyme 1-acyl-sn-glycerol-3-phosphate acyltransferase converts LPA into phosphatidic acid (PA or 1,2-diacyl-sn-glycerol 3-phosphate) by esterifying an acyl-group to the sn-2 position of the glycerol backbone. PA is then transferred to the inner mitochondrial membrane to continue cardiolipin synthesis. Fourth, magnesium-dependent phosphatidate cytidylyltransferase catalyzes the conversion of PA into CDP-diacylglycerol. Fifth, CDP-diacylglycerol--glycerol-3-phosphate 3-phosphatidyltransferase synthesizes phosphatidylglycerophosphate (PGP). Sixth, phosphatidylglycerophosphatase and protein-tyrosine phosphatase dephosphorylates PGP to form phosphatidylglycerol (PG). Last, cardiolipin synthase catalyzes the synthesis of cardiolipin by transferring a phosphatidyl group from a second CDP-diacylglycerol to PG. It requires a divalent metal cation cofactor.

## References
PMID 16678169, PMID 21173190, PMID 22409430, PMID 18238778, PMID 16460752, PMID 24549054, PMID 7772607, PMID 14702039, PMID 17974005